SRR9206215.asm1 (Gibbons-Lab/2021_microbiome_course_data): Purine metabolism
Organism: an organism or community that the file does not name
11 reactions and 7 genes.
The model file names no subsystems; reactions are grouped by the subsystem or pathway that their identifiers have in BiGG, VMH, KEGG or MetaCyc, so a group may be only a fragment of its pathway.

- DGDP + H+ + Phosphoenolpyruvate -> DGTP + Pyruvate in the cytosol. DGTP:pyruvate 2-O-phosphotransferase, cytosol (EC 2.7.1.40), encoded by k141_76_90.
- ATP + Reduced FMN -> DATP + FMN C17H19N4O9P + H2O in the cytosol. ANTDR, encoded by k141_68_42.
- ADP + ATP + 4 H+ -> P1,P3-Bis(5-adenosyl) triphosphate + Diphosphate in the cytosol. AP3S, encoded by k141_19_42.
- H2O + P1,P3-Bis(5-adenosyl) triphosphate -> ADP + AMP + 5 H+ in the cytosol. TPHAP, no gene assigned.
- Allantoate + H2O <-> (-)-Ureidoglycolate + Urea in the cytosol. ATAH_1, no gene assigned.
- ATP + Deoxyguanosine -> ADP + DGMP + H+ in the cytosol. Deoxyguanosine kinase (EC 2.7.1.113, 2.7.1.145, 2.7.1.74), encoded by k141_68_18.
- ATP + GTP + 6 H+ -> AMP + PppGpp in the cytosol. GDPDPKE, encoded by k141_16_149.
- H2O + PppGpp -> GTP + 7 H+ + Diphosphate in the cytosol. PPGPPDPE, encoded by k141_16_149.
- ATP + IDP <-> ADP + ITP in the cytosol. Nucleoside diphosphate kinase  ATPIDP (EC 2.7.4.6), encoded by k141_16_77 or k141_89_44.
- Reduced FMN + GTP -> DGTP + FMN C17H19N4O9P + H2O in the cytosol. RNTR2_2, encoded by k141_68_42.
- DADP + H+ + Phosphoenolpyruvate -> DATP + Pyruvate in the cytosol. DATP:pyruvate O2-phosphotransferase Purine metabolism EC:2.7.1.40, encoded by k141_76_90.

Genes: k141_76_90, k141_68_42, k141_19_42, k141_68_18, k141_16_149, k141_16_77, k141_89_44